Ascorbate and Aldarate Metabolism in Homo sapiens
Subsystem of testTissueModel (opencobra/cobratoolbox), a genome-scale metabolic model of Homo sapiens. It holds 13 reactions and 13 genes.

- D-glucurono-6,3-lactone + 2 H2O + Nicotinamide adenine dinucleotide => D-Glucarate + 3 H+ + Nicotinamide adenine dinucleotide - reduced in the mitochondrion. D-Glucuronolactone:NAD+ oxidoreductase, mitochondrial (EC 1.2.1.3), encoded by (ALDH4A1) or (ALDH2) or (ALDH4A1) or (ALDH1B1).
- L-Gulonate + H+ <=> L-Gulono-1,4-lactone + H2O in the endoplasmic reticulum. gluconolactonase, endoplasmic reticulum (EC 3.1.1.17), no gene assigned.
- L-Gulono-1,4-lactone + Nicotinamide adenine dinucleotide phosphate <=> D-glucurono-6,3-lactone + H+ + Nicotinamide adenine dinucleotide phosphate - reduced in the cytosol. glucuronolactone reductase (EC 1.1.1.20), no gene assigned.
- D-glucurono-6,3-lactone + 2 H2O + Nicotinamide adenine dinucleotide => D-Glucarate + 3 H+ + Nicotinamide adenine dinucleotide - reduced in the cytosol. D-Glucuronolactone:NAD+ oxidoreductase (EC 1.2.1.3), encoded by (ALDH9A1) or (ALDH1A3) or (ALDH3A2) or (ALDH1A2) or (ALDH3A1) or (ALDH1A2) or (ALDH1A1) or (ALDH3B1) or (ALDH1A2) or (ALDH3B2).
- D-Glucuronate + H+ <=> D-glucurono-6,3-lactone + H2O in the endoplasmic reticulum. uronolactonase, endoplasmic reticulum (EC 3.1.1.19), no gene assigned.
- L-Ascorbate + 2 H+ + 2 Superoxide anion => Dehydroascorbate + 2 Hydrogen peroxide in the cytosol. ascorbic acid oxidase, no gene assigned.
- Dehydroascorbate + H2O => 2,3-Dioxo-L-gulonate + H+ in the cytosol. L-Dehydroascorbate lactonohydrolase (EC 3.1.1.17), no gene assigned.
- 2,3-Dioxo-L-gulonate + H2O => CO2 + L-lyxonate in the cytosol. 2,3-dioxo-L-gulonate decarboxylase (L-lyxonate-forming) (EC 4.1.1.-), no gene assigned. EC-4.1.1.-
NCD
- 2,3-Dioxo-L-gulonate + H2O => CO2 + L-Xylonate in the cytosol. 2,3-dioxo-L-gulonate decarboxylase (L-xylonate-forming) (EC 4.1.1.-), no gene assigned. EC-4.1.1.-
NCD
- 2,3-Dioxo-L-gulonate + Hydrogen peroxide => 2 H+ + Oxalate + L-Threonate in the cytosol. 2,3-dioxo-L-gulonate:hydrogen peroxide oxireductase, no gene assigned.
- 2,3-Dioxo-L-gulonate + H2O => L-Erythrulose + H+ + Oxalate in the cytosol. 2,3-dioxo-L-gulonate:hydrogen peroxide oxireductase, no gene assigned.
- Dehydroascorbate + H+ + Nicotinamide adenine dinucleotide phosphate - reduced => L-Ascorbate + Nicotinamide adenine dinucleotide phosphate in the cytosol. dehydroascorbate reductase (EC 1.6.5.4), encoded by (GLRX) or (GLRX2) or (GLRX2).
- Dehydroascorbate + 2 Reduced glutathione => L-Ascorbate + Oxidized glutathione in the cytosol. Glutathione dehydrogenase (dehydroascorbate reductase) (EC 1.8.5.1), no gene assigned.